A KEGG organism pathway
Organism: Melissococcus plutonius DAT561 (Prokaryotes > Bacteria > Bacilli > Melissococcus)
The steps and any description are KEGG's general ones. This genome's genes are matched to them by orthology.

Genes
MPD5_0185: lacto-N-biosidase [K12373; EC 3.2.1.52]
MPD5_1516: isoaspartyl aminopeptidase [K01444; EC 3.5.1.26]

This pathway is Lysosome - Melissococcus plutonius DAT561.
KEGG pathway mpx04142
Class: Cellular Processes > Transport and catabolism
